Glycerolipid metabolism in Vibrio fluvialis
Subsystem of 676.375 (emmamglass/ProbioticsAndWomensHealth), a genome-scale metabolic model of Vibrio fluvialis. It holds 8 reactions and 14 genes.
The model file names no subsystems; reactions are grouped by the subsystem or pathway that their identifiers have in BiGG, VMH, KEGG or MetaCyc, so a group may be only a fragment of its pathway.
Gene identifiers with a prefix, such as vdn:NCTC11831_00018, appear to be sequence matches in KEGG and can belong to other species.

reaction | equation | compartment | EC | gene rule | PMID
rxn06850_c: Phosphatidylglycerol:Membrane-Derived-Oligosaccharide-D-Glucose Glycerophosphotransferase | Phosphatidylglycerol + Diglucosyl-diacylglycerol ⇌ Glycerophosphoglycoglycerolipid + 1,2-Diacyl-sn-glycerol | cytosol | 2.7.8.20 | vdn:NCTC11831_00018 or prt:AUC31_15395 or cohn:KCTCHS21_57100 | -
rxn15536_c: Diacylglycerol Acylhydrolase | H2O + 1,2-Diacyl-sn-glycerol ⇌ Glyceride + Carboxylic acid + H+ | cytosol | 3.1.1.3, 3.1.1.79 | sil:SPO0890 or vfl:AL536_05460 or gag:Glaag_3136 | -
rxn15667_c: Monoacylglycerol Acylhydrolase | H2O + Glyceride ⇌ Carboxylic acid + H+ + Glycerol | cytosol | 3.1.1.23, 3.1.1.79 | laj:A0128_14700 | -
rxn00615_c: ATP:glycerol 3-phosphotransferase | ATP + Glycerol ⇌ ADP + H+ + Glycerol-3-phosphate | cytosol | 2.7.1.30 | vfl:AL536_02465 | -
rxn06139_c: ATP:1,2-diacylglycerol 3-phosphotransferase | ATP + 1,2-Diacyl-sn-glycerol ⇌ 1,2-diacyl-sn-glycerol 3-phosphate + ADP + H+ | cytosol | 2.7.1.107 | apr:Apre_0330 or vfl:AL536_11300 or vfl:AL536_09355 or vfl:AL536_20950 | -
rxn15315_c: Triacylglycerol acylhydrolase | Triglyceride + H2O ⇌ 1,2-Diacyl-sn-glycerol + Fatty acid + H+ | cytosol | 3.1.1.3 | sil:SPO0890 or vfl:AL536_05460 or gag:Glaag_3136 | -
rxn15469_c: Digalactosyl-diacylglycerol galactohydrolase | 2,3-Di-O-acyl-1-O-(6-O-alpha-D-galactosyl-beta-D-galactosyl)-D- glycerol + H2O ⇌ MGDG + alpha-D-Galactose | cytosol | 3.2.1.22 | vfl:AL536_12260 | -
rxn32139_c: D-Glyceraldehyde:Nad+ Oxidoreductase | H2O + NAD + D-Glyceraldehyde → NADH + 2 H+ + Glycerate | cytosol | 1.2.1.3 | bxe:Bxe_A0172 | -

Genes: vdn:NCTC11831_00018, prt:AUC31_15395, cohn:KCTCHS21_57100, sil:SPO0890, vfl:AL536_05460, gag:Glaag_3136, apr:Apre_0330, vfl:AL536_11300, vfl:AL536_09355, vfl:AL536_20950, vfl:AL536_12260, vfl:AL536_02465, laj:A0128_14700, bxe:Bxe_A0172